Cardiolipin Biosynthesis CL(a-13:0/a-13:0/i-24:0/i-16:0)[rac] (SMP0356475)

Organism: Homo sapiens
Category: Metabolite Pathway / Metabolic

Description
Cardiolipin (CL) is an important component of the inner mitochondrial membrane where it constitutes about 20% of the total lipid composition. It is essential for the optimal function of numerous enzymes that are involved in mitochondrial energy metabolism (Wikipedia). Cardiolipin biosynthesis occurs mainly in the mitochondria, but there also exists an alternative synthesis route for CDP-diacylglycerol that takes place in the endoplasmic reticulum. This second route may supplement this pathway. All membrane-localized enzymes are coloured dark green in the image. First, dihydroxyacetone phosphate (or glycerone phosphate) from glycolysis is used by the cytosolic enzyme glycerol-3-phosphate dehydrogenase [NAD(+)] to synthesize sn-glycerol 3-phosphate. Second, the mitochondrial outer membrane enzyme glycerol-3-phosphate acyltransferase esterifies an acyl-group to the sn-1 position of sn-glycerol 3-phosphate to form 1-acyl-sn-glycerol 3-phosphate (lysophosphatidic acid or LPA). Third, the enzyme 1-acyl-sn-glycerol-3-phosphate acyltransferase converts LPA into phosphatidic acid (PA or 1,2-diacyl-sn-glycerol 3-phosphate) by esterifying an acyl-group to the sn-2 position of the glycerol backbone. PA is then transferred to the inner mitochondrial membrane to continue cardiolipin synthesis. Fourth, magnesium-dependent phosphatidate cytidylyltransferase catalyzes the conversion of PA into CDP-diacylglycerol. Fifth, CDP-diacylglycerol--glycerol-3-phosphate 3-phosphatidyltransferase synthesizes phosphatidylglycerophosphate (PGP). Sixth, phosphatidylglycerophosphatase and protein-tyrosine phosphatase dephosphorylates PGP to form phosphatidylglycerol (PG). Last, cardiolipin synthase catalyzes the synthesis of cardiolipin by transferring a phosphatidyl group from a second CDP-diacylglycerol to PG. It requires a divalent metal cation cofactor.

Reactions among these elements
1. Dihydroxyacetone phosphate + NADH => Glycerol 3-phosphate + NAD; catalysed by Glycerol-3-phosphate dehydrogenase [NAD(+)], cytoplasmic (GPD1)
2. Anteisotridecanoyl-CoA + Glycerol 3-phosphate => Coenzyme A + LysoPA(a-13:0/0:0); catalysed by Glycerol-3-phosphate acyltransferase (GPAM)
3. LysoPA(a-13:0/0:0) + Anteisotridecanoyl-CoA => PA(a-13:0/a-13:0) + Coenzyme A; catalysed by 1-Acyl-sn-glycerol-3-phosphate acyltransferase epsilon (AGPAT5)
4. Cytidine triphosphate + PA(a-13:0/a-13:0) => Pyrophosphate + CDP-DG(a-13:0/a-13:0); catalysed by Phosphatidate cytidylyltransferase 2 (CDS2)
5. CDP-DG(a-13:0/a-13:0) + Glycerol 3-phosphate => PGP(a-13:0/a-13:0) + Cytidine monophosphate; catalysed by CDP-diacylglycerol--glycerol-3-phosphate 3-phosphatidyltransferase, mitochondrial (PGS1)

Proteins
Glycerol-3-phosphate dehydrogenase [NAD(+)], cytoplasmic (GPD1, P21695); 1-Acyl-sn-glycerol-3-phosphate acyltransferase epsilon (AGPAT5, Q9NUQ2); Phosphatidate cytidylyltransferase 2 (CDS2, O95674); CDP-diacylglycerol--glycerol-3-phosphate 3-phosphatidyltransferase, mitochondrial (PGS1, Q32NB8); Phosphatidylglycerophosphatase and protein-tyrosine phosphatase 1 (PTPMT1, Q8WUK0); Cardiolipin synthase (CRLS1, Q9UJA2); Glycerol-3-phosphate acyltransferase

Genes in the diagram
GPAM

Metabolites
Anteisotridecanoyl-CoA; CDP-DG(a-13:0/a-13:0); CDP-DG(i-24:0/i-16:0); Coenzyme A; Cytidine monophosphate; Cytidine triphosphate; Dihydroxyacetone phosphate; Glycerol 3-phosphate; Hydrogen Ion; LysoPA(a-13:0/0:0); NAD; NADH; PA(a-13:0/a-13:0); PG(16:0/16:0); PGP(a-13:0/a-13:0); Phosphate; Pyrophosphate; Water

References
PMID 16678169, PMID 21173190, PMID 22409430, PMID 16460752, PMID 24549054, PMID 7772607, PMID 14702039, PMID 17974005